Pool reactions in Homo sapiens
Subsystem of blankName (saracardoso/Metabolic_Models), a genome-scale metabolic model of Homo sapiens. It holds 25 reactions and 19 genes.

1. MAR00010, EC 3.1.1.23
   1-acylglycerol-VLDL pool + H2O -> glycerol + fatty acid-VLDL pool  (cytosol)
   Genes: MGLL or ABHD12 or ABHD6 Closed in the default model.

2. MAR00011
   0.5 fatty acid-chylomicron pool + 0.5 fatty acid-VLDL pool -> fatty acid-uptake pool  (extracellular) Closed in the default model.

3. MAR00012
   fatty acid-uptake pool -> 0.0001 (10Z)-heptadecenoic acid + 0.0001 (11Z,14Z)-eicosadienoic acid + 0.0001 (11Z,14Z,17Z)-eicosatrienoic acid + 0.0001 (13Z)-eicosenoic acid + 0.0001 (13Z)-octadecenoic acid + 0.0001 (13Z,16Z)-docosadienoic acid + 0.0001 (4Z,7Z,10Z,13Z,16Z)-DPA + 0.0001 (6Z,9Z)-octadecadienoic acid + 0.0001 (6Z,9Z,12Z,15Z,18Z)-TPA + 0.0001 (6Z,9Z,12Z,15Z,18Z,21Z)-THA + 0.0001 (7Z)-octadecenoic acid + 0.0001 (7Z)-tetradecenoic acid + 0.0001 (9E)-tetradecenoic acid + 0.0001 (9Z,12Z,15Z,18Z)-TTA + 0.0001 (9Z,12Z,15Z,18Z,21Z)-TPA + 0.0001 10,13,16,19-docosatetraenoic acid + 0.0001 10,13,16-docosatriynoic acid + 0.0001 12,15,18,21-tetracosatetraenoic acid + 0.0001 13,16,19-docosatrienoic acid + 0.0001 7-palmitoleic acid + 0.0001 8,11-eicosadienoic acid + 0.0001 9-eicosenoic acid + 0.0001 9-heptadecylenic acid + 0.0001 adrenic acid + 0.0082 arachidonate + 0.0001 behenic acid + 0.0001 cerotic acid + 0.0001 cis-cetoleic acid + 0.0001 cis-erucic acid + 0.0001 cis-gondoic acid + 0.0001 cis-vaccenic acid + 0.0041 DHA + 0.002 dihomo-gamma-linolenate + 0.0001 DPA + 0.0001 eicosanoate + 0.0001 elaidate + 0.001 EPA + 0.0001 gamma-linolenate + 0.0001 henicosanoic acid + 0.0001 lauric acid + 0.0001 lignocerate + 0.1535 linoleate + 0.0092 linolenate + 0.0001 margaric acid + 0.0001 mead acid + 0.0338 myristic acid + 0.0001 nervonic acid + 0.0001 nonadecylic acid + 0.3837 oleate + 0.0001 omega-3-arachidonic acid + 0.3015 palmitate + 0.0522 palmitolate + 0.0001 pentadecylic acid + 0.0001 physeteric acid + 0.046 stearate + 0.0001 stearidonic acid + 0.0001 tricosanoic acid + 0.0001 tridecylic acid + 0.0001 ximenic acid  (extracellular) Closed in the default model.

4. MAR00013, EC 3.1.1.34
   HDL -> 20 cholesterol + 160 cholesterol-ester pool + HDL remnant  (extracellular)
   Genes: LPL Closed in the default model.

5. MAR00014, EC 3.1.1.34
   LDL -> 680 cholesterol + 1515 cholesterol-ester pool + LDL remnant  (extracellular)
   Genes: LPL Closed in the default model.

6. MAR00477
   2 bile-PC pool + PC-LD pool + PE-LD pool -> phospholipids extracellular pool  (extracellular) Closed in the default model.

7. MAR01185
   4(R)-hydroxy-dodec-(6Z)-enoate + CoA -> (2E)-dodecenoyl-CoA + H+ + O2  (mitochondria)

8. MAR01227
   4(S)-hydroxy-dodec-(6Z)-enoate + CoA -> (2E)-dodecenoyl-CoA + H+ + O2  (mitochondria)

9. MAR05233
   HDL remnant -> 2 apoA1 + 30 H+ + 90 PC-LD pool + 25 PE-LD pool + 30 PS-LD pool + 75 SM pool  (lysosome) Closed in the default model.

10. MAR05234
   2 apoA1 + 20 cholesterol + 160 cholesterol-ester pool + 30 H+ + 90 PC-LD pool + 25 PE-LD pool + 30 PS-LD pool + 75 SM pool -> HDL  (endoplasmic reticulum) Closed in the default model.

11. MAR05238
   LDL remnant -> 25 2-lysolecithin pool + apoB100 + 110 CDP-diacylglycerol-LD-PI pool + 220 H+ + 425 PC-LD pool + 30 PE-LD pool + 160 SM pool  (lysosome) Closed in the default model.

12. MAR05239
   25 2-lysolecithin pool + apoB100 + 110 CDP-diacylglycerol-LD-PI pool + 680 cholesterol + 1515 cholesterol-ester pool + 220 H+ + 425 PC-LD pool + 30 PE-LD pool + 160 SM pool -> LDL  (endoplasmic reticulum) Closed in the default model.

13. MAR05243
   VLDL remnant -> 165 2-lysolecithin pool + apoB100 + 7 apoE + 500 cholesterol + 1645 cholesterol-ester pool + H+ + 2165 PC-LD pool + 185 PE-LD pool + PI pool + 755 SM pool  (lysosome) Closed in the default model.

14. cholesterol-ester pool formation and breakdown
   cholesterol-ester pool <-> 0.0004 cholesterol-ester-10,13,16,19-docosa + 0.0004 cholesterol-ester-10,13,16-docosa + 0.0004 cholesterol-ester-10-hepta + 0.0004 cholesterol-ester-11,14,17-eico + 0.0004 cholesterol-ester-11,14-eicosa + 0.0004 cholesterol-ester-11-docose + 0.0004 cholesterol-ester-11-eico + 0.0004 cholesterol-ester-12,15,18,21-tetracosa + 0.0004 cholesterol-ester-13,16,19-doco + 0.0004 cholesterol-ester-13,16-docosa + 0.0004 cholesterol-ester-13-docose + 0.0004 cholesterol-ester-13-eicose + 0.0004 cholesterol-ester-13-octade + 0.0004 cholesterol-ester-15-tetra + 0.0278 cholesterol-ester-4,7,10,13,16,19-doco + 0.0038 cholesterol-ester-4,7,10,13,16-docosa + 0.0116 cholesterol-ester-5,8,11,14,17-eico + 0.0004 cholesterol-ester-5,8,11-eico + 0.0004 cholesterol-ester-5-tetra + 0.0004 cholesterol-ester-6,9,12,15,18,21-tetra + 0.0004 cholesterol-ester-6,9,12,15,18-tetraco + 0.0025 cholesterol-ester-6,9,12,15-octa + 0.0004 cholesterol-ester-6,9-octa + 0.0059 cholesterol-ester-7,10,13,16,19-docosa + 0.0014 cholesterol-ester-7,10,13,16-docosa + 0.0004 cholesterol-ester-7-hexa + 0.0004 cholesterol-ester-7-octade + 0.0004 cholesterol-ester-7-tetrade + 0.0115 cholesterol-ester-8,11,14,17-eico + 0.0004 cholesterol-ester-8,11-eico + 0.0004 cholesterol-ester-9,12,15,18,21-tetra + 0.0004 cholesterol-ester-9,12,15,18-tetraco + 0.0004 cholesterol-ester-9-eicose + 0.0004 cholesterol-ester-9-heptade + 0.0004 cholesterol-ester-9-octa + 0.0004 cholesterol-ester-9-tetrade + 0.1083 cholesterol-ester-arach + 0.025 cholesterol-ester-cis-vac + 0.0215 cholesterol-ester-dihomo-gamma + 0.0004 cholesterol-ester-docosa + 0.0004 cholesterol-ester-eico + 0.0029 cholesterol-ester-gamma-lin + 0.0004 cholesterol-ester-heneico + 0.0004 cholesterol-ester-hepta + 0.0004 cholesterol-ester-hexacosa + 0.0004 cholesterol-ester-hexecose + 0.0004 cholesterol-ester-laur + 0.1915 cholesterol-ester-lin + 0.0084 cholesterol-ester-linolen + 0.0133 cholesterol-ester-myrist + 0.0004 cholesterol-ester-nanode + 0.1545 cholesterol-ester-ol + 0.222 cholesterol-ester-palm + 0.0219 cholesterol-ester-palmn + 0.0004 cholesterol-ester-penta + 0.1498 cholesterol-ester-stea + 0.0004 cholesterol-ester-tetraco + 0.0004 cholesterol-ester-trico + 0.0004 cholesterol-ester-tridec  (lysosome)

15. MAR05244
   165 2-lysolecithin pool + apoB100 + 7 apoE + 500 cholesterol + 1645 cholesterol-ester pool + H+ + 2165 PC-LD pool + 185 PE-LD pool + PI pool + 755 SM pool + 10385 TAG-VLDL pool -> VLDL  (endoplasmic reticulum) Closed in the default model.

16. MAR05247
   chylomicron remnant -> 2-lysolecithin pool + apoB48 + apoE + 2 cholesterol + 3 cholesterol-ester pool + 2 H+ + PC-LD pool + PE-LD pool + PI pool + PS-LD pool + SM pool + 90 TAG-chylomicron pool  (lysosome) Closed in the default model.

17. MAR09022
   TAG-extraction -> 0.5 TAG-chylomicron pool + 0.5 TAG-VLDL pool  (extracellular)

18. 1-acylglycerol-3-phosphate pool formation and breakdown
   1-acylglycerol-3P pool -> 0.0004 1-acylglycerol-3P-10,13,16,19-doco + 0.0004 1-acylglycerol-3P-10,13,16-docosa + 0.0004 1-acylglycerol-3P-10-heptade + 0.0004 1-acylglycerol-3P-11,14,17-eico + 0.0004 1-acylglycerol-3P-11,14-eicosa + 0.0004 1-acylglycerol-3P-11-docose + 0.0004 1-acylglycerol-3P-11-eico + 0.0004 1-acylglycerol-3P-12,15,18,21-tetra + 0.0004 1-acylglycerol-3P-13,16,19-doco + 0.0004 1-acylglycerol-3P-13,16-docosa + 0.0004 1-acylglycerol-3P-13-docose + 0.0004 1-acylglycerol-3P-13-eicose + 0.0004 1-acylglycerol-3P-13-octade + 0.0004 1-acylglycerol-3P-15-tetra + 0.0278 1-acylglycerol-3P-4,7,10,13,16,19-doco + 0.0038 1-acylglycerol-3P-4,7,10,13,16-docosa + 0.0116 1-acylglycerol-3P-5,8,11,14,17-eico + 0.0004 1-acylglycerol-3P-5,8,11-eico + 0.0004 1-acylglycerol-3P-5-tetrade + 0.0004 1-acylglycerol-3P-6,9,12,15,18,21-tetra + 0.0004 1-acylglycerol-3P-6,9,12,15,18-tetraco + 0.0025 1-acylglycerol-3P-6,9,12,15-octa + 0.0004 1-acylglycerol-3P-6,9-octa + 0.0059 1-acylglycerol-3P-7,10,13,16,19-docosa + 0.0014 1-acylglycerol-3P-7,10,13,16-docosa + 0.0004 1-acylglycerol-3P-7-hexade + 0.0004 1-acylglycerol-3P-7-octade + 0.0004 1-acylglycerol-3P-7-tetrade + 0.0115 1-acylglycerol-3P-8,11,14,17-eico + 0.0004 1-acylglycerol-3P-8,11-eico + 0.0004 1-acylglycerol-3P-9,12,15,18,21-tetra + 0.0004 1-acylglycerol-3P-9,12,15,18-tetraco + 0.0004 1-acylglycerol-3P-9-eicose + 0.0004 1-acylglycerol-3P-9-heptade + 0.0004 1-acylglycerol-3P-9-octade + 0.0004 1-acylglycerol-3P-9-tetrade + 0.1083 1-acylglycerol-3P-arach + 0.025 1-acylglycerol-3P-cis-vac + 0.0215 1-acylglycerol-3P-dihomo-gamma + 0.0004 1-acylglycerol-3P-docosa + 0.0004 1-acylglycerol-3P-eico + 0.0029 1-acylglycerol-3P-gamma-lin + 0.0004 1-acylglycerol-3P-heneico + 0.0004 1-acylglycerol-3P-heptade + 0.0004 1-acylglycerol-3P-hexacosa + 0.0004 1-acylglycerol-3P-hexecose + 0.0004 1-acylglycerol-3P-laur + 0.1915 1-acylglycerol-3P-lin + 0.0084 1-acylglycerol-3P-linolen + 0.0133 1-acylglycerol-3P-myrist + 0.0004 1-acylglycerol-3P-nanode + 0.1545 1-acylglycerol-3P-ol + 0.222 1-acylglycerol-3P-palm + 0.0219 1-acylglycerol-3P-palmn + 0.0004 1-acylglycerol-3P-pentade + 0.1498 1-acylglycerol-3P-stea + 0.0004 1-acylglycerol-3P-tetraco + 0.0004 1-acylglycerol-3P-trico + 0.0004 1-acylglycerol-3P-tridec  (cytosol) Closed in the default model.

19. MAR00561
   0.0001 1-acylglycerol-3P-10,13,16,19-doco + 0.0001 1-acylglycerol-3P-10,13,16-docosa + 0.0001 1-acylglycerol-3P-10-heptade + 0.0001 1-acylglycerol-3P-11,14,17-eico + 0.0001 1-acylglycerol-3P-11,14-eicosa + 0.0001 1-acylglycerol-3P-11-docose + 0.0001 1-acylglycerol-3P-11-eico + 0.0001 1-acylglycerol-3P-12,15,18,21-tetra + 0.0001 1-acylglycerol-3P-13,16,19-doco + 0.0001 1-acylglycerol-3P-13,16-docosa + 0.0001 1-acylglycerol-3P-13-docose + 0.0001 1-acylglycerol-3P-13-eicose + 0.0001 1-acylglycerol-3P-13-octade + 0.0001 1-acylglycerol-3P-15-tetra + 0.0081 1-acylglycerol-3P-4,7,10,13,16,19-doco + 0.0016 1-acylglycerol-3P-4,7,10,13,16-docosa + 0.0003 1-acylglycerol-3P-5,8,11,14,17-eico + 0.0001 1-acylglycerol-3P-5,8,11-eico + 0.0001 1-acylglycerol-3P-5-tetrade + 0.0001 1-acylglycerol-3P-6,9,12,15,18,21-tetra + 0.0001 1-acylglycerol-3P-6,9,12,15,18-tetraco + 0.0025 1-acylglycerol-3P-6,9,12,15-octa + 0.0001 1-acylglycerol-3P-6,9-octa + 0.0018 1-acylglycerol-3P-7,10,13,16,19-docosa + 0.0032 1-acylglycerol-3P-7,10,13,16-docosa + 0.0229 1-acylglycerol-3P-7-hexade + 0.0001 1-acylglycerol-3P-7-octade + 0.0001 1-acylglycerol-3P-7-tetrade + 0.0001 1-acylglycerol-3P-8,11,14,17-eico + 0.0001 1-acylglycerol-3P-8,11-eico + 0.0001 1-acylglycerol-3P-9,12,15,18,21-tetra + 0.0001 1-acylglycerol-3P-9,12,15,18-tetraco + 0.0001 1-acylglycerol-3P-9-eicose + 0.0001 1-acylglycerol-3P-9-heptade + 0.0001 1-acylglycerol-3P-9-octade + 0.0001 1-acylglycerol-3P-9-tetrade + 0.0521 1-acylglycerol-3P-arach + 0.0217 1-acylglycerol-3P-cis-vac + 0.0023 1-acylglycerol-3P-dihomo-gamma + 0.0001 1-acylglycerol-3P-docosa + 0.0001 1-acylglycerol-3P-eico + 0.003 1-acylglycerol-3P-gamma-lin + 0.0001 1-acylglycerol-3P-heneico + 0.0001 1-acylglycerol-3P-heptade + 0.0001 1-acylglycerol-3P-hexacosa + 0.0001 1-acylglycerol-3P-hexecose + 0.0001 1-acylglycerol-3P-laur + 0.281 1-acylglycerol-3P-lin + 0.0119 1-acylglycerol-3P-linolen + 0.0024 1-acylglycerol-3P-myrist + 0.0001 1-acylglycerol-3P-nanode + 0.4226 1-acylglycerol-3P-ol + 0.12 1-acylglycerol-3P-palm + 0.0001 1-acylglycerol-3P-palmn + 0.0001 1-acylglycerol-3P-pentade + 0.0384 1-acylglycerol-3P-stea + 0.0001 1-acylglycerol-3P-tetraco + 0.0001 1-acylglycerol-3P-trico + 0.0001 1-acylglycerol-3P-tridec -> 1-acylglycerol-3P-bile-PC pool  (cytosol)
   Evidence: PMID 3111757 Closed in the default model.

20. acyl-CoA pool formation and breakdown
   acyl-CoA pool -> 0.0004 (10Z)-heptadecenoyl-CoA + 0.0004 (11Z)-docosenoyl-CoA + 0.0004 (11Z)-eicosenoyl-CoA + 0.0004 (11Z,14Z)-eicosadienoyl-CoA + 0.0004 (11Z,14Z,17Z)-eicosatrienoyl-CoA + 0.0004 (13Z)-docosenoyl-CoA + 0.0004 (13Z)-eicosenoyl-CoA + 0.0004 (13Z)-octadecenoyl-CoA + 0.0004 (13Z,16Z)-docosadienoyl-CoA + 0.0004 (15Z)-tetracosenoyl-CoA + 0.0038 (4Z,7Z,10Z,13Z,16Z)-docosapentaenoyl-CoA + 0.0278 (4Z,7Z,10Z,13Z,16Z,19Z)-docosahexaenoyl-CoA + 0.0004 (5Z,8Z,11Z)-eicosatrienoyl-CoA + 0.0116 (5Z,8Z,11Z,14Z,17Z)-eicosapentaenoyl-CoA + 0.0004 (6Z,9Z)-octadecadienoyl-CoA + 0.0025 (6Z,9Z,12Z,15Z)-octadecatetraenoyl-CoA + 0.0004 (6Z,9Z,12Z,15Z,18Z)-tetracosapentaenoyl-CoA + 0.0004 (6Z,9Z,12Z,15Z,18Z,21Z)-tetracosahexaenoyl-CoA + 0.0004 (7Z)-octadecenoyl-CoA + 0.0004 (7Z)-tetradecenoyl-CoA + 0.0014 (7Z,10Z,13Z,16Z)-docosatetraenoyl-CoA + 0.0059 (7Z,10Z,13Z,16Z,19Z)-docosapentaenoyl-CoA + 0.0004 (8Z,11Z)-eicosadienoyl-CoA + 0.0115 (8Z,11Z,14Z,17Z)-eicosatetraenoyl-CoA + 0.0004 (9E)-octadecenoyl-CoA + 0.0004 (9E)-tetradecenoyl-CoA + 0.0004 (9Z,12Z,15Z,18Z)-tetracosatetraenoyl-CoA + 0.0004 (9Z,12Z,15Z,18Z,21Z)-tetracosapentaenoyl-CoA + 0.0004 10,13,16,19-docosatetraenoyl-CoA + 0.0004 10,13,16-docosatrienoyl-CoA + 0.0004 12,15,18,21-tetracosatetraenoyl-CoA + 0.0004 13,16,19-docosatrienoyl-CoA + 0.0004 5-tetradecenoyl-CoA + 0.0004 7-hexadecenoyl-CoA + 0.0004 9-eicosenoyl-CoA + 0.0004 9-heptadecenoyl-CoA + 0.1083 arachidonyl-CoA + 0.025 cis-vaccenoyl-CoA + 0.0215 dihomo-gamma-linolenoyl-CoA + 0.0004 docosanoyl-CoA + 0.0004 eicosanoyl-CoA + 0.0029 gamma-linolenoyl-CoA + 0.0004 heneicosanoyl-CoA + 0.0004 heptadecanoyl-CoA + 0.0004 hexacosanoyl-CoA + 0.0004 hexacosenoyl-CoA + 0.0004 lauroyl-CoA + 0.0084 linolenoyl-CoA + 0.1915 linoleoyl-CoA + 0.0133 myristoyl-CoA + 0.0004 nonadecanoyl-CoA + 0.1545 oleoyl-CoA + 0.0219 palmitoleoyl-CoA + 0.222 palmitoyl-CoA + 0.0004 pentadecanoyl-CoA + 0.1498 stearoyl-CoA + 0.0004 tetracosanoyl-CoA + 0.0004 tricosanoyl-CoA + 0.0004 tridecanoyl-CoA  (cytosol) Closed in the default model.

21. MAR00553
   0.0001 (10Z)-heptadecenoyl-CoA + 0.0001 (11Z)-docosenoyl-CoA + 0.0001 (11Z)-eicosenoyl-CoA + 0.0001 (11Z,14Z)-eicosadienoyl-CoA + 0.0001 (11Z,14Z,17Z)-eicosatrienoyl-CoA + 0.0001 (13Z)-docosenoyl-CoA + 0.0001 (13Z)-eicosenoyl-CoA + 0.0001 (13Z)-octadecenoyl-CoA + 0.0001 (13Z,16Z)-docosadienoyl-CoA + 0.0001 (15Z)-tetracosenoyl-CoA + 0.0016 (4Z,7Z,10Z,13Z,16Z)-docosapentaenoyl-CoA + 0.0081 (4Z,7Z,10Z,13Z,16Z,19Z)-docosahexaenoyl-CoA + 0.0001 (5Z,8Z,11Z)-eicosatrienoyl-CoA + 0.0003 (5Z,8Z,11Z,14Z,17Z)-eicosapentaenoyl-CoA + 0.0001 (6Z,9Z)-octadecadienoyl-CoA + 0.0025 (6Z,9Z,12Z,15Z)-octadecatetraenoyl-CoA + 0.0001 (6Z,9Z,12Z,15Z,18Z)-tetracosapentaenoyl-CoA + 0.0001 (6Z,9Z,12Z,15Z,18Z,21Z)-tetracosahexaenoyl-CoA + 0.0001 (7Z)-octadecenoyl-CoA + 0.0001 (7Z)-tetradecenoyl-CoA + 0.0032 (7Z,10Z,13Z,16Z)-docosatetraenoyl-CoA + 0.0018 (7Z,10Z,13Z,16Z,19Z)-docosapentaenoyl-CoA + 0.0001 (8Z,11Z)-eicosadienoyl-CoA + 0.0001 (8Z,11Z,14Z,17Z)-eicosatetraenoyl-CoA + 0.0001 (9E)-octadecenoyl-CoA + 0.0001 (9E)-tetradecenoyl-CoA + 0.0001 (9Z,12Z,15Z,18Z)-tetracosatetraenoyl-CoA + 0.0001 (9Z,12Z,15Z,18Z,21Z)-tetracosapentaenoyl-CoA + 0.0001 10,13,16,19-docosatetraenoyl-CoA + 0.0001 10,13,16-docosatrienoyl-CoA + 0.0001 12,15,18,21-tetracosatetraenoyl-CoA + 0.0001 13,16,19-docosatrienoyl-CoA + 0.0001 5-tetradecenoyl-CoA + 0.0229 7-hexadecenoyl-CoA + 0.0001 9-eicosenoyl-CoA + 0.0001 9-heptadecenoyl-CoA + 0.0521 arachidonyl-CoA + 0.0217 cis-vaccenoyl-CoA + 0.0023 dihomo-gamma-linolenoyl-CoA + 0.0001 docosanoyl-CoA + 0.0001 eicosanoyl-CoA + 0.003 gamma-linolenoyl-CoA + 0.0001 heneicosanoyl-CoA + 0.0001 heptadecanoyl-CoA + 0.0001 hexacosanoyl-CoA + 0.0001 hexacosenoyl-CoA + 0.0001 lauroyl-CoA + 0.0119 linolenoyl-CoA + 0.281 linoleoyl-CoA + 0.0024 myristoyl-CoA + 0.0001 nonadecanoyl-CoA + 0.4226 oleoyl-CoA + 0.0001 palmitoleoyl-CoA + 0.12 palmitoyl-CoA + 0.0001 pentadecanoyl-CoA + 0.0384 stearoyl-CoA + 0.0001 tetracosanoyl-CoA + 0.0001 tricosanoyl-CoA + 0.0001 tridecanoyl-CoA -> acyl-CoA-bile-PC pool  (cytosol)
   Evidence: PMID 3111757 Closed in the default model.

22. cholesterol-ester pool formation and breakdown
   cholesterol-ester pool <-> 0.0004 cholesterol-ester-10,13,16,19-docosa + 0.0004 cholesterol-ester-10,13,16-docosa + 0.0004 cholesterol-ester-10-hepta + 0.0004 cholesterol-ester-11,14,17-eico + 0.0004 cholesterol-ester-11,14-eicosa + 0.0004 cholesterol-ester-11-docose + 0.0004 cholesterol-ester-11-eico + 0.0004 cholesterol-ester-12,15,18,21-tetracosa + 0.0004 cholesterol-ester-13,16,19-doco + 0.0004 cholesterol-ester-13,16-docosa + 0.0004 cholesterol-ester-13-docose + 0.0004 cholesterol-ester-13-eicose + 0.0004 cholesterol-ester-13-octade + 0.0004 cholesterol-ester-15-tetra + 0.0278 cholesterol-ester-4,7,10,13,16,19-doco + 0.0038 cholesterol-ester-4,7,10,13,16-docosa + 0.0116 cholesterol-ester-5,8,11,14,17-eico + 0.0004 cholesterol-ester-5,8,11-eico + 0.0004 cholesterol-ester-5-tetra + 0.0004 cholesterol-ester-6,9,12,15,18,21-tetra + 0.0004 cholesterol-ester-6,9,12,15,18-tetraco + 0.0025 cholesterol-ester-6,9,12,15-octa + 0.0004 cholesterol-ester-6,9-octa + 0.0059 cholesterol-ester-7,10,13,16,19-docosa + 0.0014 cholesterol-ester-7,10,13,16-docosa + 0.0004 cholesterol-ester-7-hexa + 0.0004 cholesterol-ester-7-octade + 0.0004 cholesterol-ester-7-tetrade + 0.0115 cholesterol-ester-8,11,14,17-eico + 0.0004 cholesterol-ester-8,11-eico + 0.0004 cholesterol-ester-9,12,15,18,21-tetra + 0.0004 cholesterol-ester-9,12,15,18-tetraco + 0.0004 cholesterol-ester-9-eicose + 0.0004 cholesterol-ester-9-heptade + 0.0004 cholesterol-ester-9-octa + 0.0004 cholesterol-ester-9-tetrade + 0.1083 cholesterol-ester-arach + 0.025 cholesterol-ester-cis-vac + 0.0215 cholesterol-ester-dihomo-gamma + 0.0004 cholesterol-ester-docosa + 0.0004 cholesterol-ester-eico + 0.0029 cholesterol-ester-gamma-lin + 0.0004 cholesterol-ester-heneico + 0.0004 cholesterol-ester-hepta + 0.0004 cholesterol-ester-hexacosa + 0.0004 cholesterol-ester-hexecose + 0.0004 cholesterol-ester-laur + 0.1915 cholesterol-ester-lin + 0.0084 cholesterol-ester-linolen + 0.0133 cholesterol-ester-myrist + 0.0004 cholesterol-ester-nanode + 0.1545 cholesterol-ester-ol + 0.222 cholesterol-ester-palm + 0.0219 cholesterol-ester-palmn + 0.0004 cholesterol-ester-penta + 0.1498 cholesterol-ester-stea + 0.0004 cholesterol-ester-tetraco + 0.0004 cholesterol-ester-trico + 0.0004 cholesterol-ester-tridec  (endoplasmic reticulum)

23. MAR00031
   0.19 1,2-diacylglycerol-LD-TAG pool + 0.0014 1-acyl-PE pool + 0.0024 1-radyl-2-acyl-sn-glycero-3-phosphocholine + 0.0006 2-lysolecithin pool + 0.005 cholesterol + 0.34 cholesterol-ester pool + 0.0008 O-1-alk-1-enyl-2-acyl-sn-glycero-3-phosphoethanolamine + 0.0092 PC-LD pool + 0.0034 PE-LD pool + 0.0016 PI pool + 0.0002 PS-LD pool + 0.0004 SM pool + 0.44 TAG-LD pool + 0.005 fatty acid pool -> lipid droplet  (cytosol)
   Genes: PLIN3 or FITM1 or PLIN2 or PLIN1 or PLIN4 or BSCL2 or CIDEA or FITM2 Closed in the default model.

24. MAR00032
   lipid droplet -> 0.19 1,2-diacylglycerol-LD-TAG pool + 0.0014 1-acyl-PE pool + 0.0024 1-radyl-2-acyl-sn-glycero-3-phosphocholine + 0.0006 2-lysolecithin pool + 0.005 cholesterol + 0.34 cholesterol-ester pool + 0.0008 O-1-alk-1-enyl-2-acyl-sn-glycero-3-phosphoethanolamine + 0.0092 PC-LD pool + 0.0034 PE-LD pool + 0.0016 PI pool + 0.0002 PS-LD pool + 0.0004 SM pool + 0.44 TAG-LD pool + 0.005 fatty acid pool  (cytosol)
   Genes: PRKACA or PRKACB or PRKACG or FABP4 or PPP1CA or PPP1CC or PPP1CB Closed in the default model.

25. Fatty acid pool formation and breakdown
   fatty acid pool <-> 0.0004 (10Z)-heptadecenoic acid + 0.0004 (11Z,14Z)-eicosadienoic acid + 0.0004 (11Z,14Z,17Z)-eicosatrienoic acid + 0.0004 (13Z)-eicosenoic acid + 0.0004 (13Z)-octadecenoic acid + 0.0004 (13Z,16Z)-docosadienoic acid + 0.0038 (4Z,7Z,10Z,13Z,16Z)-DPA + 0.0004 (6Z,9Z)-octadecadienoic acid + 0.0004 (6Z,9Z,12Z,15Z,18Z)-TPA + 0.0004 (6Z,9Z,12Z,15Z,18Z,21Z)-THA + 0.0004 (7Z)-octadecenoic acid + 0.0004 (7Z)-tetradecenoic acid + 0.0004 (9E)-tetradecenoic acid + 0.0004 (9Z,12Z,15Z,18Z)-TTA + 0.0004 (9Z,12Z,15Z,18Z,21Z)-TPA + 0.0004 10,13,16,19-docosatetraenoic acid + 0.0004 10,13,16-docosatriynoic acid + 0.0004 12,15,18,21-tetracosatetraenoic acid + 0.0004 13,16,19-docosatrienoic acid + 0.0004 7-palmitoleic acid + 0.0004 8,11-eicosadienoic acid + 0.0004 9-eicosenoic acid + 0.0004 9-heptadecylenic acid + 0.0014 adrenic acid + 0.1083 arachidonate + 0.0004 behenic acid + 0.0004 cerotic acid + 0.0004 cis-cetoleic acid + 0.0004 cis-erucic acid + 0.0004 cis-gondoic acid + 0.025 cis-vaccenic acid + 0.0278 DHA + 0.0215 dihomo-gamma-linolenate + 0.0059 DPA + 0.0004 eicosanoate + 0.0004 elaidate + 0.0116 EPA + 0.0029 gamma-linolenate + 0.0004 henicosanoic acid + 0.0004 lauric acid + 0.0004 lignocerate + 0.1915 linoleate + 0.0084 linolenate + 0.0004 margaric acid + 0.0004 mead acid + 0.0133 myristic acid + 0.0004 nervonic acid + 0.0004 nonadecylic acid + 0.1545 oleate + 0.0115 omega-3-arachidonic acid + 0.222 palmitate + 0.0219 palmitolate + 0.0004 pentadecylic acid + 0.0004 physeteric acid + 0.1498 stearate + 0.0025 stearidonic acid + 0.0004 tricosanoic acid + 0.0004 tridecylic acid + 0.0004 ximenic acid  (cytosol)

Genes: MGLL, ABHD12, ABHD6, LPL, PLIN3, FITM1, PLIN2, PLIN1, PLIN4, BSCL2, CIDEA, FITM2, PRKACA, PRKACB, PRKACG, FABP4, PPP1CA, PPP1CC, PPP1CB